One subsystem of AGORA2 Bacteroides nordii CL02T12C05, a genome-scale metabolic model of Bacteroides nordii CL02T12C05, version 2.01: 12 reactions and 15 genes.

reaction | equation | compartment | EC | gene rule | PMID
4-amino-5-hydroxymethyl-2-methylpyrimidine synthetase | 5-amino-1-(5-phospho-D-ribosyl)imidazole + H2O -> 4-Amino-5-hydroxymethyl-2-methylpyrimidine + glycolaldehyde + 0.5 O2 + phosphate | cytosol | - | g.28918.CDS.1931 | -
hydroxymethylpyrimidine kinase (ATP) | 4-Amino-5-hydroxymethyl-2-methylpyrimidine + ATP -> 4-Amino-2-methyl-5-phosphomethylpyrimidine + ADP + H+ | cytosol | 2.7.1.49 | 997884.3.peg.2555 | -
phosphomethylpyrimidine kinase | 4-Amino-2-methyl-5-phosphomethylpyrimidine + ATP -> 2-Methyl-4-amino-5-hydroxymethylpyrimidine diphosphate + ADP | cytosol | 2.7.4.7 | 997884.3.2555_18.peg | -
thiamine-phosphate diphosphorylase | 2-Methyl-4-amino-5-hydroxymethylpyrimidine diphosphate + 4-Methyl-5-(2-phosphoethyl)-thiazole + H+ -> Diphosphate + Thiamin monophosphate | cytosol | 2.5.1.3 | 997884.3.peg.2830 or 997884.3.peg.2836 | -
thiamine-phosphate kinase | ATP + Thiamin monophosphate -> ADP + Thiamine diphosphate | cytosol | 2.7.4.16 | g.28918.CDS.4196 | -
Thiamine-phosphate diphosphorylase | 2-Methyl-4-amino-5-hydroxymethylpyrimidine diphosphate + 4-Methyl-5-[2-(phosphonooxy)ethyl]-1,3-thiazole-2-carboxylate + 2 H+ <-> CO2 + Diphosphate + Thiamin monophosphate | cytosol | - | 997884.3.2830_5.peg or 997884.3.2836_5.peg | -
4-amino-2-methyl-5-phosphomethylpyrimidine synthetase | 5-amino-1-(5-phospho-D-ribosyl)imidazole + H2O + NAD+ -> 4-Amino-2-methyl-5-phosphomethylpyrimidine + 2 Formate + 3 H+ + NADH | cytosol | - | 997884.3.peg.2832 | -
4-amino-2-methyl-5-phosphomethylpyrimidine synthetase | 5-amino-1-(5-phospho-D-ribosyl)imidazole + S-Adenosyl-L-methionine -> 4-Amino-2-methyl-5-phosphomethylpyrimidine + carbon monoxide + 5-Deoxyadenosine + Formate + 2 H+ + L-methionine | cytosol | - | 997884.3.2832_16.peg | -
Thiazole synthase | 1-deoxy-D-xylulose 5-phosphate + Iminoglycine + Thiocarboxy-[ThiS protein] <-> 2-[(2R,5Z)-2-Carboxy-4-methylthiazol-5(2H)-ylidene]ethyl phosphate + 2 H2O + H+ + [ThiS protein] | cytosol | - | 997884.3.2831.peg | -
thiazole phosphate synthesis | ATP + L-cysteine + 1-deoxy-D-xylulose 5-phosphate + L-tyrosine -> 4-Hydroxy-benzyl alcohol + 4-Methyl-5-(2-phosphoethyl)-thiazole + L-alanine + AMP + CO2 + H2O + H+ + Diphosphate | cytosol | - | 997884.3.peg.2831 | -
Thiamin Pyrophosphokinase (Ec 2.7.6.2) | ATP + Thiamin -> AMP + H+ + Thiamine diphosphate | cytosol | 2.7.6.2 | g.28918.CDS.1340 | -
thiaminase | H2O + Thiamin -> 4-Amino-5-hydroxymethyl-2-methylpyrimidine + 4-Methyl-5-(2-hydroxyethyl)-thiazole + H+ | cytosol | 3.5.99.2 | g.28918.CDS.2818 or g.28918.CDS.1853 | -

Genes: g.28918.CDS.1931, 997884.3.peg.2832, 997884.3.2832_16.peg, 997884.3.2831.peg, 997884.3.peg.2555, 997884.3.2555_18.peg, 997884.3.peg.2831, g.28918.CDS.1340, g.28918.CDS.2818, g.28918.CDS.1853, g.28918.CDS.4196, 997884.3.peg.2830, 997884.3.peg.2836, 997884.3.2830_5.peg, 997884.3.2836_5.peg

Subsystem: Thiamine metabolism